Benzoate degradation in Escherichia coli KTE111
Subsystem of AGORA2 Escherichia coli KTE111, a genome-scale metabolic model of Escherichia coli KTE111, version 2.01. It holds 3 reactions and 2 genes.

reaction | equation | compartment | EC | gene rule | PMID
3OXCOAT: 3-oxoadipyl-CoA thiolase | CoA + 3-Oxoadipyl-CoA => Acetyl-CoA + Succinyl-CoA | cytosol | 2.3.1.174 | - | -
BZDIOLDH: 1,2-dihydrodihydroxybenzoate dehydrogenase | cis-1,2-dihydroxycyclohexa-3,5-diene-1-carboxylate + NAD+ => Catechol + CO2 + H+ + NADH | cytosol | 1.3.1.25 | WP_000347651.1 | -
BZLFCL: benzoylformate carboxy-lyase | Benzoylformate + H+ <=> Benzaldehyde + CO2 | cytosol | - | A1WY_RS11490 | -

Genes: WP_000347651.1, A1WY_RS11490